# Fatty acid metabolism - vog
KEGG pathway vog01212
Organism: vog
Genes are placed on KEGG's reference pathway by orthology. The organism may not use every step.
Only part of this genome's gene assignments is listed here.
Class: Pathway map

## Reactions
  3-Oxohexanoyl-CoA <=> Butanoyl-CoA + Acetyl-CoA. Acetyl-CoA + Butanoyl-CoA <=> CoA + 3-Oxohexanoyl-CoA (R01177, EC 2.3.1.9). Catalysed by acetyl-CoA C-acetyltransferase: LCH97_01450, LCH97_02225, LCH97_06585.
  Acetoacetyl-CoA <=> Acetyl-CoA. 2 Acetyl-CoA <=> CoA + Acetoacetyl-CoA (R00238, EC 2.3.1.9). Catalysed by acetyl-CoA C-acetyltransferase: LCH97_01450, LCH97_02225, LCH97_06585.
  Acetyl-CoA => Malonyl-CoA. ATP + Acetyl-CoA + HCO3- <=> ADP + Orthophosphate + Malonyl-CoA (R00742, EC 6.4.1.2). Catalysed by acetyl-CoA carboxylase, biotin carboxylase subunit: accC (LCH97_09320); acetyl-CoA carboxylase carboxyl transferase subunit alpha: LCH97_03235; acetyl-CoA carboxylase carboxyl transferase subunit beta: accD (LCH97_02340); acetyl-CoA carboxylase biotin carboxyl carrier protein: accB (LCH97_09315).
